ZS_bin_16_pep (JianfengLiu1/Biohydrogen_GEMs_iMeta): Methionine Metabolism
Organism: an organism or community that the file does not name
10 reactions and 8 genes.
The model file names no subsystems; reactions are grouped by the subsystem or pathway that their identifiers have in BiGG, VMH, KEGG or MetaCyc, so a group may be only a fragment of its pathway.

1. Homoserine O trans acetylase, EC 2.3.1.31
   Acetyl-CoA + L-Homoserine -> O Acetyl L homoserine + CoA  (cytosol)
   Genes: ZS_bin_16_GM000897

2. O acetylhomoserine  thiol  lyase, EC 2.5.1.49
   O Acetyl L homoserine + Hydrogen sulfide -> Acetate + H+ + L-Homocysteine  (cytosol)
   Genes: ZS_bin_16_GM000898

3. Adenosylhomocysteinase, EC 3.3.1.1
   S-Adenosyl-L-homocysteine + H2O <-> Adenosine + L-Homocysteine  (cytosol)

4. Homocysteine S-methyltransferase, EC 2.1.1.10
   S-Adenosyl-L-methionine + L-Homocysteine -> S-Adenosyl-L-homocysteine + H+ + L-Methionine  (cytosol)
   Genes: ZS_bin_16_GM000991

5. Cytosine 5 methyltransferase, EC 2.1.1.37
   S-Adenosyl-L-methionine + Cytosine <-> 5-Methylcytosine + S-Adenosyl-L-homocysteine + H+  (cytosol)

6. Methionine adenosyltransferase, EC 2.5.1.6
   ATP + H2O + L-Methionine -> S-Adenosyl-L-methionine + Phosphate + Diphosphate  (cytosol)
   Genes: ZS_bin_16_GM000291

7. Methionine oxidation (spontaneous)
   Hydrogen peroxide + L-Methionine -> H2O + L-Methionine Sulfoxide  (cytosol)
   Genes: none (spontaneous)

8. L-methionine-S-oxide reductase, EC 1.8.4.13, 1.8.4.14
   L-Methionine Sulfoxide + Reduced thioredoxin -> H2O + L-Methionine + Oxidized thioredoxin  (cytosol)
   Genes: ZS_bin_16_GM000653 or ZS_bin_16_GM000971 or (ZS_bin_16_GM000653 and ZS_bin_16_GM000971)

9. Methionine synthase, EC 2.1.1.13
   5-Methyltetrahydrofolate + L-Homocysteine -> H+ + L-Methionine + 5,6,7,8-Tetrahydrofolate  (cytosol)
   Genes: ZS_bin_16_GM000241

10. L-methionine-R-sulfoxide reductase, EC 1.8.4.14
   L-methionine-R-sulfoxide + Reduced thioredoxin -> H2O + L-Methionine + Oxidized thioredoxin  (cytosol)
   Genes: ZS_bin_16_GM000097 or ZS_bin_16_GM000653 or ZS_bin_16_GM000971